1134454.3 (emmamglass/PATHGENN): phytyl diphosphate biosynthesis
Organism: Cutibacterium acnes HL096PA1
3 reactions and 1 gene.
The model file names no subsystems; reactions are grouped by the subsystem or pathway that their identifiers have in BiGG, VMH, KEGG or MetaCyc, so a group may be only a fragment of its pathway.
The model names genes by KEGG entries, such as ctm:Cabther_A0150. These are probably homologs, not this organism's own genes.

1. RXN-7658, EC 1.3.1.-
   NADPH + H+ + Geranylgeranyl diphosphate <=> Dihydrogeranylgeranyl diphosphate + NADP  (cytosol)
   Genes: ctm:Cabther_A0150

2. RXN-7659, EC 1.3.1.-
   NADPH + H+ + Dihydrogeranylgeranyl diphosphate <=> NADP + Tetrahydrogeranylgeranyl diphosphate  (cytosol)
   Genes: ctm:Cabther_A0150

3. RXN-7660, EC 1.3.1.-
   Tetrahydrogeranylgeranyl diphosphate + NADPH + H+ <=> NADP + Phytyl diphosphate  (cytosol)
   Genes: ctm:Cabther_A0150